Organism: Saccharomyces cerevisiae
Category: Metabolic

Summary
The biosynthesis of cardiolipin (CL) begins in the endoplasmic reticulum. Glycerone phosphate interacts with an NADPH resulting in the release of NADP and glycerol 3-phosphate. Glycerol 3-phosphate reacts with glycerol-3-phosphate O-acyltransferase resulting in the release of 1-acyl-sn-glycerol 3-phosphate (lysophosphatidic acid or LysoPA). The resulting compound reacts with an acyl-CoA via lysophosphatidate acyltransferase, resulting in the release of a phosphatidic acid (PA or 1,2-diacyl-sn-glycerol 3-phosphate). Phosphatidic acid is transported to the mitochondrial outer membrane. Once in, it gets transported into the mitochondrial inner membrane. The phosphatidic acid reacts with cytidine triphosphate through a phosphatidate cytidyltransferase resulting in the release of a CDP-diacylglycerol (CDP-DG). The resulting compound reacts with a glycerol 3-phosphate through a CDP-diacylglycerol-glycerol-3-phosphate 3-phosphatidyltransferase resulting in the release of cytidine monophosphate and phosphatidylglycerophosphate (PGP). PGP reacts with phosphatidylglycerophosphatase GEP4 resulting in the release of phosphatidylglycerol (PG). PG reacts with a CDP-DG through a cardiolipin synthase resulting in the release of CL and cytidine monophosphate. Cardiolipin remodelling begins with the removal of an acyl chain to form 1-monolysocardiolipin (1-MLCL) via the lipase Cld1p. This is followed by the enzyme Taz1p transferring an acyl chain from a phospholipid (e.g. phosphatidylcholine) to reform cardiolipin.

Proteins
Glycerol-3-phosphate O-acyltransferase 2 (GPT2, P36148); Glycerol-3-phosphate O-acyltransferase 1 (SCT1, P32784); acyl-CoA:lyso-phospholipid acyltransferase (ALE1, Q08548); Probable 1-acyl-sn-glycerol-3-phosphate acyltransferase (SLC1, P33333); Lipase 4 (TGL4, P36165); Lysophosphatidic acid:oleoyl-CoA acyltransferase 1 (LOA1, Q06508); Lipase 5 (TGL5, Q12043); CDP-diacylglycerol--glycerol-3-phosphate 3-phosphatidyltransferase (PGS1, P25578); Phosphatidate cytidylyltransferase, mitochondrial (TAM41, P53230); Phosphatidylglycerophosphatase GEP4, mitochondrial (GEP4, P38812); Protein UPS1, mitochondrial (UPS1, Q05776); Mitochondrial distribution and morphology protein 34 (MDM34, P53083); Phosphatidate cytidylyltransferase (CDS1, P38221); Mitochondrial distribution and morphology protein 35 (MDM35, O60200); Maintenance of mitochondrial morphology protein 1 (MMM1, P41800); Mitochondrial distribution and morphology protein 10 (MDM10, P18409); Mitochondrial distribution and morphology protein 12 (MDM12, Q92328); Cardiolipin synthase (CMP-forming) (CRD1, Q07560); lipase Cldp1 (CENPK1137D_3078, N1P9W4); transacylase Taz1p (CENPK1137D_1833, N1NWI7)

Metabolites
(2E)-Hexadecenoyl-CoA; 1-MLCL(0:0/16:0/16:0/16:0); 1-palmitoylglycerol 3-phosphate; 2-MLCL(16:0/16:0/16:0/0:0); CDP-DG(10:0/23:1(11Z)); CL(10:0/23:1(11Z)/10:0/23:1(11Z)); Coenzyme A; Cytidine monophosphate; Cytidine triphosphate; Glycerol 3-phosphate; Glycerone phosphate; Hydrogen Ion; NADP; NADPH; PA(10:0/23:1(11Z)); PG(10:0/23:1(11Z)); PGP(10:0/23:1(11Z)); Palmityl-CoA; Phosphate; Pyrophosphate; Water

Steps
1. Hydrogen Ion + Glycerone phosphate + NADPH => NADP + Glycerol 3-phosphate
2. (2E)-Hexadecenoyl-CoA + Glycerol 3-phosphate => Coenzyme A + 1-palmitoylglycerol 3-phosphate; catalysed by Glycerol-3-phosphate O-acyltransferase (GPT2, SCT1)
3. Palmityl-CoA + 1-palmitoylglycerol 3-phosphate => Coenzyme A + PA(10:0/23:1(11Z)); catalysed by oleoyl-CoA: lysophosphatidate acyltransferase (LOA1, ALE1, TGL4, SLC1, TGL5)
4. Transport: PA(10:0/23:1(11Z)) [Mitochondrial Outer Membrane] => PA(10:0/23:1(11Z)) [Inner Membrane]; transporter: Ups1/Mdm35p heterodimer (UPS1, MDM35)
5. Transport: PA(10:0/23:1(11Z)) [Endoplasmic Reticulum] => PA(10:0/23:1(11Z)) [Mitochondrial Outer Membrane]; transporter: ERMES COMPLEX (MMM1, MDM12, MDM10, MDM34)
6. PA(10:0/23:1(11Z)) + Cytidine triphosphate + Hydrogen Ion => CDP-DG(10:0/23:1(11Z)) + Pyrophosphate; catalysed by Phosphatidate cytidylyltransferase (CDS1, TAM41); EC 2.7.7.41
7. CDP-DG(10:0/23:1(11Z)) + Glycerol 3-phosphate => Cytidine monophosphate + PGP(10:0/23:1(11Z)) + Hydrogen Ion; catalysed by CDP-diacylglycerol--glycerol-3-phosphate 3-phosphatidyltransferase (PGS1); EC 2.7.8.5
8. PGP(10:0/23:1(11Z)) + Water => Phosphate + PG(10:0/23:1(11Z)); catalysed by Phosphatidylglycerophosphatase GEP4, mitochondrial (GEP4); EC 3.1.3.27
9. CDP-DG(10:0/23:1(11Z)) + PG(10:0/23:1(11Z)) => Cytidine monophosphate + Hydrogen Ion + CL(10:0/23:1(11Z)/10:0/23:1(11Z)); catalysed by Cardiolipin synthase (CMP-forming) (CRD1); EC 2.7.8.41
10. CL(10:0/23:1(11Z)/10:0/23:1(11Z)) => CL(10:0/23:1(11Z)/10:0/23:1(11Z)) (the change is not specified)
11. CL(10:0/23:1(11Z)/10:0/23:1(11Z)) => 1-MLCL(0:0/16:0/16:0/16:0); catalysed by lipase Cldp1 (CENPK1137D_3078)
12. 1-MLCL(0:0/16:0/16:0/16:0) => 2-MLCL(16:0/16:0/16:0/0:0)
13. 2-MLCL(16:0/16:0/16:0/0:0) => 2-MLCL(16:0/16:0/16:0/0:0) (the change is not specified)
14. 2-MLCL(16:0/16:0/16:0/0:0) => CL(10:0/23:1(11Z)/10:0/23:1(11Z)); catalysed by transacylase Taz1p (CENPK1137D_1833)

Pathway: Cardiolipin Biosynthesis CL(10:0/23:1(11Z)/10:0/23:1(11Z)) (SMP0005058, PW005856)